Listeria_monocytogenes_J0161_SEED_model (yw595/SEED): Inositol catabolism
Organism: Listeria monocytogenes J0161
6 reactions and 6 genes.

1. myo-Inositol 4-phosphate phosphahydrolase (rxn00882), EC 3.1.3.25
   H2O + Inositol 4-phosphate → Phosphate + H+ + L-Inositol  (cytosol)
   Genes: peg.2498 and peg.2499

2. 1D-myo-Inositol 3-phosphate phosphahydrolase (rxn00883), EC 3.1.3.25
   H2O + Inositol 3-phosphate → Phosphate + H+ + L-Inositol  (cytosol)
   Genes: peg.2498 and peg.2499

3. 3-Oxopropanoate:NAD+ oxidoreductase (decarboxylating, (rxn00501), EC 1.2.1.18
   NAD + CoA + 3-Oxopropanoate ⇌ NADH + CO2 + Acetyl-CoA  (cytosol)
   Genes: peg.2894

4. rxn12147, EC 3.7.1.-, 3.7.1.22
   H2O + DKDI → H+ + 5-Deoxy glucuronic acid  (cytosol)
   Genes: peg.2897

5. rxn12146, EC 5.3.1.-
   5-Deoxy glucuronic acid ⇌ DKH  (cytosol)
   Genes: peg.2895

6. ATP:5-dehydro-2-deoxy-D-gluconate 6-phosphotransferase (rxn03932), EC 2.7.1.92
   ATP + DKH ⇌ ADP + DKHP  (cytosol)
   Genes: peg.2895 and peg.2896

Genes: peg.2498, peg.2499, peg.2894, peg.2895, peg.2896, peg.2897